One subsystem of NL_bin_34_pep (JianfengLiu1/Biohydrogen_GEMs_iMeta), a genome-scale metabolic model of an organism or community that the file does not name: 3 reactions and 2 genes.
The model file names no subsystems; reactions are grouped by the subsystem or pathway that their identifiers have in BiGG, VMH, KEGG or MetaCyc, so a group may be only a fragment of its pathway.

1. VOR2bE
   3-Methyl-2-oxobutanoate + CoA + Oxidized ferredoxin => CO2 + Reduced ferredoxin + H+ + Isobutyryl-CoA  (cytosol)
   Genes: NL_bin_34_GM001090

2. PIBT
   Isobutyryl-CoA + Phosphate => CoA + Isobutanoylphosphate  (cytosol)
   Genes: NL_bin_34_GM002273

3. SR3
   ADP + H+ + Isobutanoylphosphate => ATP + Isobutyric acid  (cytosol)

Genes: NL_bin_34_GM002273, NL_bin_34_GM001090

Subsystem: Stickland Reaction